Pathway: Terpenoid backbone biosynthesis - Nostoc sp. ATCC 53789
KEGG pathway nost00900
Organism: Nostoc sp. ATCC 53789 (Prokaryotes > Bacteria > Cyanobacteriota > Nostoc)
Genes are placed on KEGG's reference pathway by orthology. The organism may not use every step.
Class: Metabolism > Metabolism of terpenoids and polyketides

Terpenoids, also known as isoprenoids, are a large class of natural products consisting of isoprene (C5) units. There are two biosynthetic pathways, the mevalonate pathway and the non-mevalonate pathway or the MEP/DOXP pathway, for the terpenoid building blocks: isopentenyl diphosphate (IPP) and dimethylallyl diphosphate (DMAPP). The action of prenyltransferases then generates higher-order building blocks: geranyl diphosphate (GPP), farsenyl diphosphate (FPP), and geranylgeranyl diphosphate (GGPP), which are the precursors of monoterpenoids (C10), sesquiterpenoids (C15), and diterpenoids (C20), respectively. Condensation of these building blocks gives rise to the precursors of sterols (C30) and carotenoids (C40). The MEP/DOXP pathway is absent in higher animals and fungi, but in green plants the MEP/DOXP and mevalonate pathways co-exist in separate cellular compartments. The MEP/DOXP pathway, operating in the plastids, is responsible for the formation of essential oil monoterpenes and linalyl acetate, some sesquiterpenes, diterpenes, and carotenoids and phytol. The mevalonate pathway, operating in the cytosol, gives rise to triterpenes, sterols, and most sesquiterpenes.

## C5 isoprenoid biosynthesis, non-mevalonate pathway (module M00096, complete in this genome)
1) D-Glyceraldehyde 3-phosphate + Pyruvate <=> 1-Deoxy-D-xylulose 5-phosphate. Pyruvate + D-Glyceraldehyde 3-phosphate <=> 1-Deoxy-D-xylulose 5-phosphate + CO2 (R05636, EC 2.2.1.7). Catalysed by 1-deoxy-D-xylulose-5-phosphate synthase: GJB62_12200.
2) 1-Deoxy-D-xylulose 5-phosphate => 2-C-Methyl-D-erythritol 4-phosphate. 2-C-Methyl-D-erythritol 4-phosphate + NADP+ <=> 1-Deoxy-D-xylulose 5-phosphate + NADPH + H+ (R05688, EC 1.1.1.267). Catalysed by 1-deoxy-D-xylulose-5-phosphate reductoisomerase: GJB62_10380.
3) 2-C-Methyl-D-erythritol 4-phosphate => 4-(Cytidine 5'-diphospho)-2-C-methyl-D-erythritol. 2-C-Methyl-D-erythritol 4-phosphate + CTP <=> 4-(Cytidine 5'-diphospho)-2-C-methyl-D-erythritol + Diphosphate (R05633, EC 2.7.7.60). Catalysed by 2-C-methyl-D-erythritol 4-phosphate cytidylyltransferase: GJB62_08060.
4) 4-(Cytidine 5'-diphospho)-2-C-methyl-D-erythritol => 2-Phospho-4-(cytidine 5'-diphospho)-2-C-methyl-D-erythritol. 4-(Cytidine 5'-diphospho)-2-C-methyl-D-erythritol + ATP <=> 2-Phospho-4-(cytidine 5'-diphospho)-2-C-methyl-D-erythritol + ADP (R05634, EC 2.7.1.148). Catalysed by 4-diphosphocytidyl-2-C-methyl-D-erythritol kinase: GJB62_14045.
5) 2-Phospho-4-(cytidine 5'-diphospho)-2-C-methyl-D-erythritol => 2-C-Methyl-D-erythritol 2,4-cyclodiphosphate. 2-Phospho-4-(cytidine 5'-diphospho)-2-C-methyl-D-erythritol <=> 2-C-Methyl-D-erythritol 2,4-cyclodiphosphate + CMP (R05637, EC 4.6.1.12). Catalysed by 2-C-methyl-D-erythritol 2,4-cyclodiphosphate synthase: GJB62_12825.
6) 2-C-Methyl-D-erythritol 2,4-cyclodiphosphate => 1-Hydroxy-2-methyl-2-butenyl 4-diphosphate. 2-C-Methyl-D-erythritol 2,4-cyclodiphosphate + 2 Reduced ferredoxin <=> 1-Hydroxy-2-methyl-2-butenyl 4-diphosphate + H2O + 2 Oxidized ferredoxin (R08689, EC 1.17.7.1). Catalysed by (E)-4-hydroxy-3-methylbut-2-enyl-diphosphate synthase: ispG (GJB62_07890). Alternatively: 1-Hydroxy-2-methyl-2-butenyl 4-diphosphate + H2O + Oxidized flavodoxin <=> 2-C-Methyl-D-erythritol 2,4-cyclodiphosphate + Reduced flavodoxin (R10859, EC 1.17.7.3). Catalysed by (E)-4-hydroxy-3-methylbut-2-enyl-diphosphate synthase: ispG.
7) 1-Hydroxy-2-methyl-2-butenyl 4-diphosphate => Isopentenyl diphosphate. 1-Hydroxy-2-methyl-2-butenyl 4-diphosphate + 2 Reduced ferredoxin + 2 H+ <=> Isopentenyl diphosphate + 2 Oxidized ferredoxin + H2O (R05884, EC 1.17.7.4). Catalysed by 4-hydroxy-3-methylbut-2-en-1-yl diphosphate reductase: GJB62_28820.
8) Isopentenyl diphosphate <=> Dimethylallyl diphosphate (R01123, EC 5.3.3.2). Catalysed by isopentenyl-diphosphate Delta-isomerase: GJB62_29645.

## C10-C20 isoprenoid biosynthesis, bacteria (module M00364, complete in this genome)
1) Dimethylallyl diphosphate + Isopentenyl diphosphate => Geranyl diphosphate. Dimethylallyl diphosphate + Isopentenyl diphosphate <=> Diphosphate + Geranyl diphosphate (R01658, EC 2.5.1.1). Catalysed by geranylgeranyl diphosphate synthase, type II: GJB62_17570.
2) Geranyl diphosphate + Isopentenyl diphosphate => trans,trans-Farnesyl diphosphate. Geranyl diphosphate + Isopentenyl diphosphate <=> Diphosphate + trans,trans-Farnesyl diphosphate (R02003, EC 2.5.1.10). Catalysed by geranylgeranyl diphosphate synthase, type II: GJB62_17570.
3) trans,trans-Farnesyl diphosphate + Isopentenyl diphosphate => Geranylgeranyl diphosphate. trans,trans-Farnesyl diphosphate + Isopentenyl diphosphate <=> Diphosphate + Geranylgeranyl diphosphate (R02061, EC 2.5.1.29). Catalysed by geranylgeranyl diphosphate synthase, type II: GJB62_17570.

## Further reactions
Acetoacetyl-CoA + Acetyl-CoA => (S)-3-Hydroxy-3-methylglutaryl-CoA. (S)-3-Hydroxy-3-methylglutaryl-CoA + CoA <=> Acetyl-CoA + H2O + Acetoacetyl-CoA (R01978, EC 2.3.3.10). Catalysed by hydroxymethylglutaryl-CoA synthase: GJB62_11185.
trans-Anhydromevalonate 5-phosphate => Isopentenyl phosphate. trans-Anhydromevalonate 5-phosphate <=> Isopentenyl phosphate + CO2 (R12895, EC 4.1.1.126). Catalysed by flavin prenyltransferase: GJB62_09230.
1-Hydroxy-2-methyl-2-butenyl 4-diphosphate => Dimethylallyl diphosphate. Dimethylallyl diphosphate + 2 Oxidized ferredoxin + H2O <=> 1-Hydroxy-2-methyl-2-butenyl 4-diphosphate + 2 Reduced ferredoxin + 2 H+ (R08210, EC 1.17.7.4). Catalysed by 4-hydroxy-3-methylbut-2-en-1-yl diphosphate reductase: GJB62_28820.
Geranyl diphosphate => all-trans-Nonaprenyl diphosphate. Geranyl diphosphate + 7 Isopentenyl diphosphate <=> all-trans-Nonaprenyl diphosphate + 7 Diphosphate (R09250, EC 2.5.1.84). Catalysed by all-trans-nonaprenyl-diphosphate synthase: sds (GJB62_05740).
trans,trans-Farnesyl diphosphate => di-trans,poly-cis-Undecaprenyl diphosphate. trans,trans-Farnesyl diphosphate + 8 Isopentenyl diphosphate <=> di-trans,poly-cis-Undecaprenyl diphosphate + 8 Diphosphate (R06447, EC 2.5.1.31). Catalysed by undecaprenyl diphosphate synthase: GJB62_01855, GJB62_10315.
Geranylgeranyl diphosphate => Phytyl diphosphate. Geranylgeranyl diphosphate + 3 H+ + 3 NADPH <=> Phytyl diphosphate + 3 NADP+ (R02063, EC 1.3.1.83). Catalysed by geranylgeranyl diphosphate/geranylgeranyl-bacteriochlorophyllide a reductase: chlP (GJB62_17385).
Geranylgeranyl diphosphate => all-trans-Nonaprenyl diphosphate. Geranylgeranyl diphosphate + 5 Isopentenyl diphosphate <=> all-trans-Nonaprenyl diphosphate + 5 Diphosphate (R09251, EC 2.5.1.85). Catalysed by all-trans-nonaprenyl-diphosphate synthase: sds.

## Modules complete in this genome
C10-C20 isoprenoid biosynthesis, bacteria (M00364)
C5 isoprenoid biosynthesis, non-mevalonate pathway (M00096)
